Exopolysaccharide biosynthesis - Haloarcula sp. CBA1115
KEGG pathway hab00543
Organism: Haloarcula sp. CBA1115 (Prokaryotes > Archaea > Methanobacteriota > Haloarcula)
Genes are placed on KEGG's reference pathway by orthology. The organism may not use every step.
Class: Metabolism > Glycan biosynthesis and metabolism

Genes
- SG26_17220: glycosyl transferase [K03208]
- SG26_16365: serine acetyltransferase [K00640; EC 2.3.1.30]
- SG26_18720: serine acetyltransferase [K00640; EC 2.3.1.30]
